A KEGG organism pathway
Organism: Burkholderia sp. HB1 (Prokaryotes > Bacteria > Betaproteobacteria > Burkholderia)
The steps and any description are KEGG's general ones. This genome's genes are matched to them by orthology.

Reactions:
  Feruloyl-CoA => 4-Hydroxy-3-methoxyphenyl-beta-hydroxypropanoyl-CoA. Feruloyl-CoA + H2O <=> 4-Hydroxy-3-methoxyphenyl-beta-hydroxypropanoyl-CoA (R05772, EC 4.1.2.61). Catalysed by feruloyl-CoA hydratase/lyase: AC233_21875.
  4-Hydroxy-3-methoxyphenyl-beta-hydroxypropanoyl-CoA <=> 4-Hydroxy-3-methoxy-benzaldehyde + Acetyl-CoA (R05773, EC 4.1.2.61). Catalysed by feruloyl-CoA hydratase/lyase: AC233_21875.

Name of this pathway: Biosynthesis of various alkaloids - Burkholderia sp. HB1
KEGG pathway buq00996
Class: Metabolism > Biosynthesis of other secondary metabolites
